A KEGG organism pathway
Organism: Thermotoga sp. Cell2 (Prokaryotes > Bacteria > Thermotogota > Thermotoga)
Derived from the reference map by orthology, which does not show that the pathway is active here.
Only part of this genome's gene assignments is listed here.

Reaction sequence 1
1. Pyruvate => (S)-2-Acetolactate. (S)-2-Acetolactate + CO2 <=> 2 Pyruvate (R00226, EC 2.2.1.6). Catalysed by acetolactate synthase I/II/III large subunit: CELL2_02020; acetolactate synthase I/III small subunit: ilvH (CELL2_02015).
2. (S)-2-Acetolactate <=> 3-Hydroxy-3-methyl-2-oxobutanoic acid (R05071, EC 1.1.1.86). Catalysed by ketol-acid reductoisomerase: CELL2_02010.
3. 3-Hydroxy-3-methyl-2-oxobutanoic acid <=> (R)-2,3-Dihydroxy-3-methylbutanoate. (R)-2,3-Dihydroxy-3-methylbutanoate + NADP+ <=> 3-Hydroxy-3-methyl-2-oxobutanoic acid + NADPH + H+ (R04440, EC 1.1.1.86). Catalysed by ketol-acid reductoisomerase: CELL2_02010.
Alternative to steps 2-3: (S)-2-Acetolactate => (R)-2,3-Dihydroxy-3-methylbutanoate. (R)-2,3-Dihydroxy-3-methylbutanoate + NADP+ <=> (S)-2-Acetolactate + NADPH + H+ (R04439, EC 1.1.1.86). Catalysed by ketol-acid reductoisomerase: CELL2_02010.
4. (R)-2,3-Dihydroxy-3-methylbutanoate => 3-Methyl-2-oxobutanoic acid. (R)-2,3-Dihydroxy-3-methylbutanoate <=> 3-Methyl-2-oxobutanoic acid + H2O (R04441, EC 4.2.1.9). Catalysed by dihydroxy-acid dehydratase: CELL2_02005.
5. 3-Methyl-2-oxobutanoic acid => L-Valine. L-Valine + 2-Oxoglutarate <=> 3-Methyl-2-oxobutanoic acid + L-Glutamate (R01214, EC 2.6.1.42). Catalysed by branched-chain amino acid aminotransferase: CELL2_00510.
6. New starting compound: 2-Oxobutanoate => (S)-2-Aceto-2-hydroxybutanoate. Pyruvate + 2-Oxobutanoate <=> (S)-2-Aceto-2-hydroxybutanoate + CO2 (R08648, EC 2.2.1.6). Catalysed by acetolactate synthase I/II/III large subunit: CELL2_02020; acetolactate synthase I/III small subunit: ilvH.
7. (S)-2-Aceto-2-hydroxybutanoate <=> (R)-3-Hydroxy-3-methyl-2-oxopentanoate (R05069, EC 1.1.1.86). Catalysed by ketol-acid reductoisomerase: CELL2_02010.
8. (R)-3-Hydroxy-3-methyl-2-oxopentanoate <=> (R)-2,3-Dihydroxy-3-methylpentanoate. (R)-2,3-Dihydroxy-3-methylpentanoate + NADP+ <=> (R)-3-Hydroxy-3-methyl-2-oxopentanoate + NADPH + H+ (R05068, EC 1.1.1.86). Catalysed by ketol-acid reductoisomerase: CELL2_02010.
9. (R)-2,3-Dihydroxy-3-methylpentanoate => (S)-3-Methyl-2-oxopentanoic acid. (R)-2,3-Dihydroxy-3-methylpentanoate <=> (S)-3-Methyl-2-oxopentanoic acid + H2O (R05070, EC 4.2.1.9). Catalysed by dihydroxy-acid dehydratase: CELL2_02005.
10. (S)-3-Methyl-2-oxopentanoic acid => L-Isoleucine. L-Isoleucine + 2-Oxoglutarate <=> (S)-3-Methyl-2-oxopentanoic acid + L-Glutamate (R02199, EC 2.6.1.42). Catalysed by branched-chain amino acid aminotransferase: CELL2_00510.

Reaction sequence 2
1. 3-Methyl-2-oxobutanoic acid + Acetyl-CoA => alpha-Isopropylmalate. alpha-Isopropylmalate + CoA <=> Acetyl-CoA + 3-Methyl-2-oxobutanoic acid + H2O (R01213, EC 2.3.3.13). Catalysed by 2-isopropylmalate synthase: CELL2_01995, CELL2_02000.
2. alpha-Isopropylmalate <=> (2R,3S)-3-Isopropylmalate. alpha-Isopropylmalate <=> 2-Isopropylmaleate + H2O (R03968, EC 4.2.1.33). Catalysed by 3-isopropylmalate/(R)-2-methylmalate dehydratase large subunit: CELL2_01990, CELL2_03300; 3-isopropylmalate/(R)-2-methylmalate dehydratase small subunit: leuD (CELL2_01985), leuD (CELL2_03295). Then: (2R,3S)-3-Isopropylmalate <=> 2-Isopropylmaleate + H2O (R04001, EC 4.2.1.33). Catalysed by 3-isopropylmalate/(R)-2-methylmalate dehydratase large subunit: CELL2_01990, CELL2_03300; 3-isopropylmalate/(R)-2-methylmalate dehydratase small subunit: leuD.
3. (2R,3S)-3-Isopropylmalate => 4-Methyl-2-oxopentanoate. (2R,3S)-3-Isopropylmalate + NAD+ <=> (2S)-2-Isopropyl-3-oxosuccinate + NADH + H+ (R04426, EC 1.1.1.85). Catalysed by 3-isopropylmalate dehydrogenase: CELL2_01980. Then: 4-Methyl-2-oxopentanoate + CO2 <=> (2S)-2-Isopropyl-3-oxosuccinate (R01652). Non-enzymatic.

Reaction sequence 3 (genes listed for only part of it)
1. Pyruvate => (R)-2-Methylmalate. Reaction R07399.
2. (R)-2-Methylmalate => 2-Methylmaleate. (R)-2-Methylmalate <=> 2-Methylmaleate + H2O (R03896, EC 4.2.1.35). Catalysed by 3-isopropylmalate/(R)-2-methylmalate dehydratase large subunit: CELL2_01990, CELL2_03300; 3-isopropylmalate/(R)-2-methylmalate dehydratase small subunit: leuD.
3. 2-Methylmaleate => D-erythro-3-Methylmalate. 2-Methylmaleate + H2O <=> D-erythro-3-Methylmalate (R03898, EC 4.2.1.35). Catalysed by 3-isopropylmalate/(R)-2-methylmalate dehydratase large subunit: CELL2_01990, CELL2_03300; 3-isopropylmalate/(R)-2-methylmalate dehydratase small subunit: leuD.
4. D-erythro-3-Methylmalate => 2-Oxobutanoate. 2-Oxobutanoate + CO2 + NADH + H+ <=> D-erythro-3-Methylmalate + NAD+ (R00994, EC 1.1.1.85). Catalysed by 3-isopropylmalate dehydrogenase: CELL2_01980.

Further reactions
L-Threonine => 2-Oxobutanoate. L-Threonine <=> 2-Oxobutanoate + Ammonia (R00996, EC 4.3.1.19). Catalysed by threonine dehydratase: CELL2_03000.
L-Leucine <=> 4-Methyl-2-oxopentanoate. L-Leucine + 2-Oxoglutarate <=> 4-Methyl-2-oxopentanoate + L-Glutamate (R01090, EC 2.6.1.42). Catalysed by branched-chain amino acid aminotransferase: CELL2_00510.

Name of this pathway: Valine, leucine and isoleucine biosynthesis - Thermotoga sp. Cell2
KEGG pathway thz00290
Class: Metabolism > Amino acid metabolism

Modules complete in this genome
Valine/isoleucine biosynthesis, pyruvate => valine / 2-oxobutanoate => isoleucine (M00019)
Isoleucine biosynthesis, threonine => 2-oxobutanoate => isoleucine (M00570)
Leucine biosynthesis, 2-oxoisovalerate => 2-oxoisocaproate (M00432)
